One subsystem of 813.94 (emmamglass/PATHGENN), a genome-scale metabolic model of Chlamydia trachomatis: 37 reactions and 20 genes.
The model file names no subsystems; reactions are grouped by the subsystem or pathway that their identifiers have in BiGG, VMH, KEGG or MetaCyc, so a group may be only a fragment of its pathway.
Gene identifiers with a prefix, such as ctrd:SOTOND1_00226, appear to be sequence matches in KEGG and can belong to other species.

- dCMP + H2O => Deoxycytidine + Phosphate in the cytosol. 5'-Nucleotidase (Dcmp) (EC 3.1.3.-, 3.1.3.5), encoded by ctrd:SOTOND1_00226 or ibu:IB211_02952c.
- H2O + H+ + Deoxycytidine <=> NH3 + Deoxyuridine in the cytosol. Deoxycytidine aminohydrolase (EC 3.5.4.14, 3.5.4.5), encoded by dau:Daud_2046.
- H2O + CMP => Cytidine + Phosphate in the cytosol. Cytidine-5'-Monophosphate Phosphohydrolase (EC 3.1.3.5, 3.1.3.91), encoded by ctrd:SOTOND1_00226 or ibu:IB211_02952c.
- H2O + H+ + Cytidine <=> NH3 + Uridine in the cytosol. Cytidine Deaminase (EC 3.5.4.5), encoded by dau:Daud_2046.
- UppppU + H2O => UTP + H+ + UMP in the cytosol. P1,P4-Bis(5'-Uridyl)-Tetraphosphate Uridylohydrolase (EC 3.6.1.17), encoded by wch:wcw_1373.
- H2O + CTP + H+ <=> NH3 + UTP in the cytosol. CTP aminohydrolase (EC 3.5.4.13), encoded by ctrd:SOTOND1_00042.
- H2O + ATP + L-Glutamine + UTP => ADP + Phosphate + L-Glutamate + CTP + 2 H+ in the cytosol. CTP synthase (EC 6.3.4.2), encoded by hhm:BN341_18130 or ctrd:SOTOND1_00189.
- CTP + H2O => PPi + CMP + 2 H+ in the cytosol. Ctp Diphosphohydrolase (Diphosphate-Forming) (EC 3.6.1.-, 3.6.1.65, 3.6.1.8), encoded by pca:Pcar_1432.
- ATP + CDP <=> ADP + CTP in the cytosol. ATP:CDP phosphotransferase (EC 2.7.4.6), encoded by ctrd:SOTOND1_00532.
- ATP + NH3 + UTP => ADP + Phosphate + CTP + 2 H+ in the cytosol. Utp:Ammonia Ligase (Adp-Forming) (EC 6.3.4.2), encoded by hhm:BN341_18130 or ctrd:SOTOND1_00189.
- H2O + UTP => PPi + 2 H+ + UMP in the cytosol. Uridine triphosphate pyrophosphohydrolase (EC 3.6.1.19, 3.6.1.8), encoded by pca:Pcar_1432.
- UMP + H2O => Uridine + Phosphate in the cytosol. Rxnqt-4150 (EC 3.1.3.5), encoded by ctrd:SOTOND1_00226 or ibu:IB211_02952c.
- ATP + H+ + UMP <=> ADP + UDP in the cytosol. Ump Kinase (EC 2.7.4.14, 2.7.4.22, 2.7.4.4), encoded by ctrd:SOTOND1_00479 or ctrd:SOTOND1_00723.
- ATP + UDP <=> ADP + UTP in the cytosol. ATP:UDP phosphotransferase (EC 2.7.4.6), encoded by ctrd:SOTOND1_00532.
- UDP-glucose + H2O => 2 H+ + Glucose-1-phosphate + UMP in the cytosol. Udpglucose Pyrophosphohydrolase (EC 3.6.1.45, 3.6.1.8, 3.6.1.9), encoded by pca:Pcar_1432.
- ATP + CMP + H+ <=> ADP + CDP in the cytosol. Cytidylate Kinase (EC 2.7.4.14, 2.7.4.25), encoded by ctrd:SOTOND1_00479.
- CDP + trdrd <=> dCDP + H2O + trdox in the cytosol. 2'-Deoxycytidine diphosphate:oxidized-thioredoxin 2'-oxidoreductase (EC 1.17.4.1), encoded by ctrd:SOTOND1_00886 or ctrd:SOTOND1_00887.
- ATP + H+ + dCMP <=> ADP + dCDP in the cytosol. Cytidylate Kinase (EC 2.7.4.14, 2.7.4.25), encoded by ctrd:SOTOND1_00479.
- ATP + dCDP <=> ADP + dCTP in the cytosol. Dcdp Phosphotransferase (EC 2.7.4.6), encoded by ctrd:SOTOND1_00532.
- dCTP + H2O + H+ <=> dUTP + NH3 in the cytosol. Dctp Deaminase (EC 3.5.4.13), encoded by ctrd:SOTOND1_00042.
- H2O + dUTP => PPi + 2 H+ + dUMP in the cytosol. Dutp Pyrophosphatase (EC 3.6.1.19, 3.6.1.23), encoded by ctr:CT_606 or ctr:CT_292.
- dUMP + H2O => Deoxyuridine + Phosphate in the cytosol. 5'-Nucleotidase (Dump) (EC 3.1.3.5), encoded by ctrd:SOTOND1_00226 or ibu:IB211_02952c.
- FADH2 + 5-10-Methylenetetrahydrofolate + dUMP <=> FAD + Tetrahydrofolate + dTMP in the cytosol. 5,10-Methylenetetrahydrofolate,Nadph:Dump C-Methyltransferase (EC 2.1.1.148), encoded by tai:Taci_0819.
- dTMP + H2O => Thymidine + Phosphate in the cytosol. 5'-nucleotidase (dTMP) (EC 3.1.3.35, 3.1.3.5), encoded by ctrd:SOTOND1_00226 or ibu:IB211_02952c.
- ATP + H+ + dTMP <=> dTDP + ADP in the cytosol. Thymidylate Kinase (EC 2.7.4.12, 2.7.4.13, 2.7.4.9), encoded by ctrd:SOTOND1_00194.
- ATP + dTDP <=> TTP + ADP in the cytosol. Dtdp Phosphotransferase (EC 2.7.4.6), encoded by ctrd:SOTOND1_00532.
- ATP + H+ + dUMP <=> ADP + dUDP in the cytosol. ATP:dUMP phosphotransferase (EC 2.7.4.4, 2.7.4.9), encoded by ctrd:SOTOND1_00194.
- UDP + trdrd <=> dUDP + trdox + H2O in the cytosol. 2'-Deoxyuridine 5'-diphosphate:oxidized-thioredoxin (EC 1.17.4.1), encoded by ctrd:SOTOND1_00886 or ctrd:SOTOND1_00887.
- ATP + dUDP <=> ADP + dUTP in the cytosol. Dudp Phosphotransferase (EC 2.7.4.6), encoded by ctrd:SOTOND1_00532.
- NADPH + H+ + trdox <=> NADP + trdrd in the cytosol. Thioredoxin Reductase (Nadph) (EC 1.6.4.5, 1.8.1.9), encoded by ctr:CT_099 or rha:RHA1_ro08878.
- Hydrouracil + NAD <=> Uracil + NADH + H+ in the cytosol. 5,6-Dihydrouracil:NAD+ oxidoreductase (EC 1.3.1.1), encoded by aar:Acear_0460.
- Dihydrothymine + NAD <=> Thymine + NADH + H+ in the cytosol. 5,6-Dihydrothymine:NAD+ oxidoreductase (EC 1.3.1.1), encoded by aar:Acear_0460.
- 2'-Deoxy-5-hydroxymethylcytidine-5'-diphosphate + ATP <=> 2'-Deoxy-5-hydroxymethylcytidine-5'-triphosphate + ADP in the cytosol. Atp:2'-Deoxy-5-Hydroxymethylcytidine-5'-Diphosphate Phosphotransferase (EC 2.7.4.6), encoded by ctrd:SOTOND1_00532.
- 2',3'-Cyclic UMP + H2O <=> 3'-UMP + H+ in the cytosol. 2',3'-Cyclic UMP 3'-nucleotidohydrolase (EC 3.1.4.16), encoded by ibu:IB211_02952c.
- H2O + 3'-UMP => Phosphate + Uridine in the cytosol. 3'-nucleotidase (3'-UMP) (EC 3.1.3.6), encoded by ibu:IB211_02952c.
- 2',3'-Cyclic CMP + H2O <=> 3'-CMP + H+ in the cytosol. 2',3'-Cyclic CMP 3'-nucleotidohydrolase (EC 3.1.4.16), encoded by ibu:IB211_02952c.
- H2O + 3'-CMP => Phosphate + Cytidine in the cytosol. 3'-nucleotidase (3'-cMP) (EC 3.1.3.6), encoded by ibu:IB211_02952c.

Subsystem: Pyrimidine metabolism